D-galacturonate degradation I in an organism or community that the file does not name
Subsystem of IAI1 (AuReMe/MeneVal), a genome-scale metabolic model of an organism or community that the file does not name. It holds 5 reactions and 7 genes.

- NAD+ + D-altronate <-> H+ + NADH + D-tagaturonate in the cytosol. altronate oxidoreductase, NAD-dependent, encoded by ECIAI1_1533.
- aldehydo-D-galacturonate <-> D-tagaturonate in the cytosol. uronate isomerase, encoded by ECIAI1_3238.
- D-altronate -> H2O + 2-dehydro-3-deoxy-D-gluconate in the cytosol. altronate hydrolase, encoded by ECIAI1_3237.
- 2-dehydro-3-deoxy-D-gluconate + ATP -> H+ + 2-dehydro-3-deoxy-D-gluconate 6-phosphate + ADP in the cytosol. ketodeoxygluconokinase, encoded by (ECIAI1_1835) or (ECIAI1_3677).
- 2-dehydro-3-deoxy-D-gluconate 6-phosphate -> pyruvate + D-glyceraldehyde 3-phosphate in the cytosol. multifunctional 2-keto-3-deoxygluconate 6-phosphate aldolase and 2-keto-4-hydroxyglutarate aldolase and oxaloacetate decarboxylase, encoded by (ECIAI1_3871) or (ECIAI1_1923).